Pathway: Biosynthesis of amino acids - Mycobacterium intracellulare subsp. yongonense
KEGG pathway myo01230
Organism: Mycobacterium intracellulare subsp. yongonense (Prokaryotes > Bacteria > Actinomycetota > Mycobacterium)
The steps and any description are KEGG's general ones. This genome's genes are matched to them by orthology.
Class: Pathway map

## Valine/isoleucine biosynthesis, pyruvate => valine / 2-oxobutanoate => isoleucine (module M00019, complete in this genome)
1) Pyruvate => (S)-2-Acetolactate. (S)-2-Acetolactate + CO2 <=> 2 Pyruvate (R00226, EC 2.2.1.6). Catalysed by acetolactate synthase I/II/III large subunit: OEM_05640, OEM_36890, OEM_37350, OEM_43380, OEM_48650, OEM_50520; acetolactate synthase I/III small subunit: OEM_37340.
2) (S)-2-Acetolactate <=> 3-Hydroxy-3-methyl-2-oxobutanoic acid (R05071, EC 1.1.1.86). Catalysed by ketol-acid reductoisomerase: OEM_37330.
3) 3-Hydroxy-3-methyl-2-oxobutanoic acid => (R)-2,3-Dihydroxy-3-methylbutanoate. (R)-2,3-Dihydroxy-3-methylbutanoate + NADP+ <=> 3-Hydroxy-3-methyl-2-oxobutanoic acid + NADPH + H+ (R04440, EC 1.1.1.86). Catalysed by ketol-acid reductoisomerase: OEM_37330.
* Alternative to steps 2-3: (S)-2-Acetolactate => (R)-2,3-Dihydroxy-3-methylbutanoate. (R)-2,3-Dihydroxy-3-methylbutanoate + NADP+ <=> (S)-2-Acetolactate + NADPH + H+ (R04439, EC 1.1.1.86). Catalysed by ketol-acid reductoisomerase: OEM_37330.
4) (R)-2,3-Dihydroxy-3-methylbutanoate => 3-Methyl-2-oxobutanoic acid. (R)-2,3-Dihydroxy-3-methylbutanoate <=> 3-Methyl-2-oxobutanoic acid + H2O (R04441, EC 4.2.1.9). Catalysed by dihydroxy-acid dehydratase: OEM_49230.
5) 3-Methyl-2-oxobutanoic acid <=> L-Valine. L-Valine + 2-Oxoglutarate <=> 3-Methyl-2-oxobutanoic acid + L-Glutamate (R01214, EC 2.6.1.42). Catalysed by branched-chain amino acid aminotransferase: OEM_20410.
6) New starting compound: 2-Oxobutanoate => (S)-2-Aceto-2-hydroxybutanoate. Pyruvate + 2-Oxobutanoate <=> (S)-2-Aceto-2-hydroxybutanoate + CO2 (R08648, EC 2.2.1.6). Catalysed by acetolactate synthase I/II/III large subunit: OEM_05640, OEM_36890, OEM_37350, OEM_43380, OEM_48650, OEM_50520; acetolactate synthase I/III small subunit: OEM_37340.
7) (S)-2-Aceto-2-hydroxybutanoate <=> (R)-3-Hydroxy-3-methyl-2-oxopentanoate (R05069, EC 1.1.1.86). Catalysed by ketol-acid reductoisomerase: OEM_37330.
8) (R)-3-Hydroxy-3-methyl-2-oxopentanoate => (R)-2,3-Dihydroxy-3-methylpentanoate. (R)-2,3-Dihydroxy-3-methylpentanoate + NADP+ <=> (R)-3-Hydroxy-3-methyl-2-oxopentanoate + NADPH + H+ (R05068, EC 1.1.1.86). Catalysed by ketol-acid reductoisomerase: OEM_37330.
9) (R)-2,3-Dihydroxy-3-methylpentanoate => (S)-3-Methyl-2-oxopentanoic acid. (R)-2,3-Dihydroxy-3-methylpentanoate <=> (S)-3-Methyl-2-oxopentanoic acid + H2O (R05070, EC 4.2.1.9). Catalysed by dihydroxy-acid dehydratase: OEM_49230.
10) (S)-3-Methyl-2-oxopentanoic acid <=> L-Isoleucine. L-Isoleucine + 2-Oxoglutarate <=> (S)-3-Methyl-2-oxopentanoic acid + L-Glutamate (R02199, EC 2.6.1.42). Catalysed by branched-chain amino acid aminotransferase: OEM_20410.

## Lysine biosynthesis, succinyl-DAP pathway, aspartate => lysine (module M00016, complete in this genome)
1) L-Aspartate => 4-Phospho-L-aspartate. ATP + L-Aspartate <=> ADP + 4-Phospho-L-aspartate (R00480, EC 2.7.2.4). Catalysed by aspartate kinase: OEM_03580.
2) 4-Phospho-L-aspartate => L-Aspartate 4-semialdehyde. L-Aspartate 4-semialdehyde + Orthophosphate + NADP+ <=> 4-Phospho-L-aspartate + NADPH + H+ (R02291, EC 1.2.1.11). Catalysed by aspartate-semialdehyde dehydrogenase: OEM_03590.
3) L-Aspartate 4-semialdehyde => (2S,4S)-4-Hydroxy-2,3,4,5-tetrahydrodipicolinate. L-Aspartate 4-semialdehyde + Pyruvate <=> (2S,4S)-4-Hydroxy-2,3,4,5-tetrahydrodipicolinate + H2O (R10147, EC 4.3.3.7). Catalysed by 4-hydroxy-tetrahydrodipicolinate synthase: OEM_14530, OEM_32430, OEM_35170.
4) (2S,4S)-4-Hydroxy-2,3,4,5-tetrahydrodipicolinate => 2,3,4,5-Tetrahydrodipicolinate. 2,3,4,5-Tetrahydrodipicolinate + NAD+ + H2O <=> (2S,4S)-4-Hydroxy-2,3,4,5-tetrahydrodipicolinate + NADH + H+ (R04198, EC 1.17.1.8). Catalysed by 4-hydroxy-tetrahydrodipicolinate reductase: OEM_35320, OEM_35340. Alternatively: 2,3,4,5-Tetrahydrodipicolinate + NADP+ + H2O <=> (2S,4S)-4-Hydroxy-2,3,4,5-tetrahydrodipicolinate + NADPH + H+ (R04199, EC 1.17.1.8). Catalysed by 4-hydroxy-tetrahydrodipicolinate reductase: OEM_35320, OEM_35340.
5) 2,3,4,5-Tetrahydrodipicolinate => N-Succinyl-2-L-amino-6-oxoheptanedioate. Succinyl-CoA + 2,3,4,5-Tetrahydrodipicolinate + H2O <=> CoA + N-Succinyl-2-L-amino-6-oxoheptanedioate (R04365, EC 2.3.1.117). Catalysed by 2,3,4,5-tetrahydropyridine-2,6-dicarboxylate N-succinyltransferase: OEM_12680.
6) N-Succinyl-2-L-amino-6-oxoheptanedioate => N-Succinyl-LL-2,6-diaminoheptanedioate. N-Succinyl-LL-2,6-diaminoheptanedioate + 2-Oxoglutarate <=> N-Succinyl-2-L-amino-6-oxoheptanedioate + L-Glutamate (R04475, EC 2.6.1.17). Catalysed by acetylornithine/N-succinyldiaminopimelate aminotransferase: OEM_28740; N-succinyldiaminopimelate aminotransferase: OEM_08580.
7) N-Succinyl-LL-2,6-diaminoheptanedioate => LL-2,6-Diaminoheptanedioate. N-Succinyl-LL-2,6-diaminoheptanedioate + H2O <=> Succinate + LL-2,6-Diaminoheptanedioate (R02734, EC 3.5.1.18). Catalysed by succinyl-diaminopimelate desuccinylase: OEM_12710.
8) LL-2,6-Diaminoheptanedioate <=> meso-2,6-Diaminoheptanedioate (R02735, EC 5.1.1.7). Catalysed by diaminopimelate epimerase: OEM_34890.
9) meso-2,6-Diaminoheptanedioate => L-Lysine. meso-2,6-Diaminoheptanedioate <=> L-Lysine + CO2 (R00451, EC 4.1.1.20). Catalysed by diaminopimelate decarboxylase: OEM_10720, OEM_13770, OEM_28190.

## Methionine biosynthesis, aspartate => homoserine => methionine (module M00017, complete in this genome)
1) L-Aspartate => 4-Phospho-L-aspartate. Reaction R00480 (OEM_03580), as in step 1 of module M00016.
2) 4-Phospho-L-aspartate => L-Aspartate 4-semialdehyde. Reaction R02291 (OEM_03590), as in step 2 of module M00016.
3) L-Aspartate 4-semialdehyde => L-Homoserine. L-Homoserine + NAD+ <=> L-Aspartate 4-semialdehyde + NADH + H+ (R01773, EC 1.1.1.3). Catalysed by homoserine dehydrogenase: OEM_13780. Alternatively: L-Homoserine + NADP+ <=> L-Aspartate 4-semialdehyde + NADPH + H+ (R01775, EC 1.1.1.3). Catalysed by homoserine dehydrogenase: OEM_13780.
4) L-Homoserine => O-Succinyl-L-homoserine. Succinyl-CoA + L-Homoserine <=> CoA + O-Succinyl-L-homoserine (R01777, EC 2.3.1.46). Catalysed by homoserine O-acetyltransferase/O-succinyltransferase: OEM_42110.
5) O-Succinyl-L-homoserine => L-Cystathionine. O-Succinyl-L-homoserine + L-Cysteine <=> L-Cystathionine + Succinate (R03260, EC 2.5.1.48). Catalysed by cystathionine gamma-synthase: OEM_11190.
6) From the product of step 3: L-Homoserine => O-Phospho-L-homoserine. ATP + L-Homoserine <=> ADP + O-Phospho-L-homoserine (R01771, EC 2.7.1.39). Catalysed by homoserine kinase: OEM_13800.
7) O-Phospho-L-homoserine => L-Cystathionine. Reaction R13363. No gene is listed for this step.
8) L-Cystathionine => L-Homocysteine. L-Cystathionine + H2O <=> L-Homocysteine + Ammonia + Pyruvate (R01286, EC 4.4.1.13). Catalysed by cysteine-S-conjugate beta-lyase: OEM_18820.
9) L-Homocysteine => L-Methionine. 5-Methyltetrahydrofolate + L-Homocysteine <=> Tetrahydrofolate + L-Methionine (R00946, EC 2.1.1.13). Catalysed by 5-methyltetrahydrofolate--homocysteine methyltransferase: OEM_22230. Alternatively: 5-Methyltetrahydropteroyltri-L-glutamate + L-Homocysteine <=> Tetrahydropteroyltri-L-glutamate + L-Methionine (R04405, EC 2.1.1.14). Catalysed by 5-methyltetrahydropteroyltriglutamate--homocysteine methyltransferase: OEM_11820.

## Histidine biosynthesis, PRPP => histidine (module M00026, complete in this genome)
1) 5-Phospho-alpha-D-ribose 1-diphosphate => 1-(5-Phospho-D-ribosyl)-ATP. 1-(5-Phospho-D-ribosyl)-ATP + Diphosphate <=> ATP + 5-Phospho-alpha-D-ribose 1-diphosphate (R01071, EC 2.4.2.17). Catalysed by ATP phosphoribosyltransferase: OEM_22370.
2) 1-(5-Phospho-D-ribosyl)-ATP => Phosphoribosyl-AMP. 1-(5-Phospho-D-ribosyl)-ATP + H2O <=> Phosphoribosyl-AMP + Diphosphate (R04035, EC 3.6.1.31). Catalysed by phosphoribosyl-ATP pyrophosphohydrolase: OEM_22360.
3) Phosphoribosyl-AMP => 5-(5-Phospho-D-ribosylaminoformimino)-1-(5-phosphoribosyl)-imidazole-4-carboxamide. Phosphoribosyl-AMP + H2O <=> 5-(5-Phospho-D-ribosylaminoformimino)-1-(5-phosphoribosyl)-imidazole-4-carboxamide (R04037, EC 3.5.4.19). Catalysed by phosphoribosyl-AMP cyclohydrolase: OEM_29440.
4) 5-(5-Phospho-D-ribosylaminoformimino)-1-(5-phosphoribosyl)-imidazole-4-carboxamide <=> N-(5'-Phospho-D-1'-ribulosylformimino)-5-amino-1-(5''-phospho-D-ribosyl)-4-imidazolecarboxamide (R04640, EC 5.3.1.16). Catalysed by phosphoribosyl isomerase A: OEM_29470.
5) N-(5'-Phospho-D-1'-ribulosylformimino)-5-amino-1-(5''-phospho-D-ribosyl)-4-imidazolecarboxamide => D-erythro-1-(Imidazol-4-yl)glycerol 3-phosphate. N-(5'-Phospho-D-1'-ribulosylformimino)-5-amino-1-(5''-phospho-D-ribosyl)-4-imidazolecarboxamide + L-Glutamine <=> D-erythro-1-(Imidazol-4-yl)glycerol 3-phosphate + 1-(5'-Phosphoribosyl)-5-amino-4-imidazolecarboxamide + L-Glutamate (R04558, EC 4.3.2.10). Catalysed by imidazole glycerol-phosphate synthase subunit HisF: OEM_29450; imidazole glycerol-phosphate synthase subunit HisH: OEM_29480.
6) D-erythro-1-(Imidazol-4-yl)glycerol 3-phosphate => 3-(Imidazol-4-yl)-2-oxopropyl phosphate. D-erythro-1-(Imidazol-4-yl)glycerol 3-phosphate <=> 3-(Imidazol-4-yl)-2-oxopropyl phosphate + H2O (R03457, EC 4.2.1.19). Catalysed by imidazoleglycerol-phosphate dehydratase: OEM_29490.
7) 3-(Imidazol-4-yl)-2-oxopropyl phosphate => L-Histidinol phosphate. L-Histidinol phosphate + 2-Oxoglutarate <=> 3-(Imidazol-4-yl)-2-oxopropyl phosphate + L-Glutamate (R03243, EC 2.6.1.9). Catalysed by histidinol-phosphate aminotransferase: OEM_02660, OEM_19840, OEM_29500, OEM_43350.
8) L-Histidinol phosphate => L-Histidinol. L-Histidinol phosphate + H2O <=> L-Histidinol + Orthophosphate (R03013, EC 3.1.3.15). Catalysed by histidinol-phosphatase: OEM_39230.
9) L-Histidinol => L-Histidinal. L-Histidinol + NAD+ <=> L-Histidinal + NADH + H+ (R03012, EC 1.1.1.23). Catalysed by histidinol dehydrogenase: OEM_29510.
10) L-Histidinal => L-Histidine. L-Histidinal + H2O + NAD+ <=> L-Histidine + NADH + H+ (R01163, EC 1.1.1.23). Catalysed by histidinol dehydrogenase: OEM_29510.

## Glycolysis, core module involving three-carbon compounds (module M00002, complete in this genome)
1) Glycerone phosphate <=> D-Glyceraldehyde 3-phosphate. D-Glyceraldehyde 3-phosphate <=> Glycerone phosphate (R01015, EC 5.3.1.1). Catalysed by triosephosphate isomerase (TIM): OEM_31520.
2) D-Glyceraldehyde 3-phosphate <=> 3-Phospho-D-glyceroyl phosphate. D-Glyceraldehyde 3-phosphate + Orthophosphate + NAD+ <=> 3-Phospho-D-glyceroyl phosphate + NADH + H+ (R01061, EC 1.2.1.12). Catalysed by glyceraldehyde 3-phosphate dehydrogenase (phosphorylating): OEM_31540.
3) 3-Phospho-D-glyceroyl phosphate <=> 3-Phospho-D-glycerate. ATP + 3-Phospho-D-glycerate <=> ADP + 3-Phospho-D-glyceroyl phosphate (R01512, EC 2.7.2.3). Catalysed by phosphoglycerate kinase: OEM_31530.
4) 3-Phospho-D-glycerate <=> 2-Phospho-D-glycerate. 2-Phospho-D-glycerate <=> 3-Phospho-D-glycerate (R01518, EC 5.4.2.11). Catalysed by 2,3-bisphosphoglycerate-dependent phosphoglycerate mutase: OEM_45680.
5) 2-Phospho-D-glycerate <=> Phosphoenolpyruvate. 2-Phospho-D-glycerate <=> Phosphoenolpyruvate + H2O (R00658, EC 4.2.1.11). Catalysed by enolase 1/2/3: OEM_10760, OEM_51290.
6) Phosphoenolpyruvate => Pyruvate. ATP + Pyruvate <=> ADP + Phosphoenolpyruvate (R00200, EC 2.7.1.40). Catalysed by pyruvate kinase: OEM_29340.

## Ornithine biosynthesis, glutamate => ornithine (module M00028, complete in this genome)
1) L-Glutamate => N-Acetyl-L-glutamate. Acetyl-CoA + L-Glutamate <=> CoA + N-Acetyl-L-glutamate (R00259, EC 2.3.1.1). Catalysed by amino-acid N-acetyltransferase: OEM_35110; glutamate N-acetyltransferase / amino-acid N-acetyltransferase: OEM_28760; N-acetylglutamate synthase: OEM_46430.
2) N-Acetyl-L-glutamate => N-Acetyl-L-glutamate 5-phosphate. ATP + N-Acetyl-L-glutamate <=> ADP + N-Acetyl-L-glutamate 5-phosphate (R02649, EC 2.7.2.8). Catalysed by acetylglutamate kinase: OEM_28750.
3) N-Acetyl-L-glutamate 5-phosphate => N-Acetyl-L-glutamate 5-semialdehyde. N-Acetyl-L-glutamate 5-semialdehyde + Orthophosphate + NADP+ <=> N-Acetyl-L-glutamate 5-phosphate + NADPH + H+ (R03443, EC 1.2.1.38). Catalysed by N-acetyl-gamma-glutamyl-phosphate reductase: OEM_28770.
4) N-Acetyl-L-glutamate 5-semialdehyde => N-Acetylornithine. N-Acetylornithine + 2-Oxoglutarate <=> N-Acetyl-L-glutamate 5-semialdehyde + L-Glutamate (R02283, EC 2.6.1.11). Catalysed by acetylornithine/N-succinyldiaminopimelate aminotransferase: OEM_28740.
5) N-Acetylornithine => L-Ornithine. N-Acetylornithine + L-Glutamate <=> L-Ornithine + N-Acetyl-L-glutamate (R02282, EC 2.3.1.35). Catalysed by glutamate N-acetyltransferase / amino-acid N-acetyltransferase: OEM_28760.

## Pentose phosphate pathway, non-oxidative phase, fructose-6P => ribose-5P (module M00007, complete in this genome)
1) D-Fructose 6-phosphate + D-Glyceraldehyde 3-phosphate <=> D-Erythrose 4-phosphate + D-Xylulose 5-phosphate (R01067, EC 2.2.1.1). Catalysed by transketolase: OEM_31420.
2) D-Erythrose 4-phosphate + D-Fructose 6-phosphate <=> Sedoheptulose 7-phosphate + D-Glyceraldehyde 3-phosphate. Sedoheptulose 7-phosphate + D-Glyceraldehyde 3-phosphate <=> D-Erythrose 4-phosphate + D-Fructose 6-phosphate (R08575, EC 2.2.1.2). Catalysed by transaldolase: OEM_31150, OEM_31430.
3) Sedoheptulose 7-phosphate + D-Glyceraldehyde 3-phosphate <=> D-Ribose 5-phosphate + D-Xylulose 5-phosphate (R01641, EC 2.2.1.1). Catalysed by transketolase: OEM_31420.
4) D-Xylulose 5-phosphate <=> D-Ribulose 5-phosphate. D-Ribulose 5-phosphate <=> D-Xylulose 5-phosphate (R01529, EC 5.1.3.1). Catalysed by ribulose-phosphate 3-epimerase: OEM_31760.
5) D-Ribulose 5-phosphate <=> D-Ribose 5-phosphate. D-Ribose 5-phosphate <=> D-Ribulose 5-phosphate (R01056, EC 5.3.1.6). Catalysed by ribose 5-phosphate isomerase B: OEM_15710.

## Serine biosynthesis, glycerate-3P => serine (module M00020, complete in this genome)
1) 3-Phospho-D-glycerate <=> 3-Phosphonooxypyruvate. 3-Phospho-D-glycerate + NAD+ <=> 3-Phosphonooxypyruvate + NADH + H+ (R01513, EC 1.1.1.95). Catalysed by D-3-phosphoglycerate dehydrogenase / 2-oxoglutarate reductase: OEM_17260, OEM_37300, OEM_43520.
2) 3-Phosphonooxypyruvate <=> O-Phospho-L-serine. O-Phospho-L-serine + 2-Oxoglutarate <=> 3-Phosphonooxypyruvate + L-Glutamate (R04173, EC 2.6.1.52). Catalysed by phosphoserine aminotransferase: OEM_08930.
3) O-Phospho-L-serine => L-Serine. O-Phospho-L-serine + H2O <=> L-Serine + Orthophosphate (R00582, EC 3.1.3.3). Catalysed by phosphoserine phosphatase: OEM_37970.

## Citrate cycle, first carbon oxidation, oxaloacetate => 2-oxoglutarate (module M00010, complete in this genome)
1) Oxaloacetate + Acetyl-CoA => Citrate. Citrate + CoA <=> Acetyl-CoA + H2O + Oxaloacetate (R00351, EC 2.3.3.1, 2.3.3.5). Catalysed by citrate synthase: OEM_03110, OEM_08970, OEM_09010.
2) Citrate => Isocitrate. Citrate <=> cis-Aconitate + H2O (R01325, EC 4.2.1.3). Catalysed by aconitate hydratase: OEM_17460, OEM_30740. Then: Isocitrate <=> cis-Aconitate + H2O (R01900, EC 4.2.1.3). Catalysed by aconitate hydratase: OEM_17460, OEM_30740. Alternatively: Citrate <=> Isocitrate (R01324, EC 4.2.1.3). Catalysed by aconitate hydratase: OEM_17460, OEM_30740.
3) Isocitrate => 2-Oxoglutarate. Isocitrate + NADP+ <=> Oxalosuccinate + NADPH + H+ (R01899, EC 1.1.1.42). Catalysed by isocitrate dehydrogenase: OEM_42080, OEM_42090. Then: Oxalosuccinate <=> 2-Oxoglutarate + CO2 (R00268, EC 1.1.1.42). Catalysed by isocitrate dehydrogenase: OEM_42080, OEM_42090. Alternatively: Isocitrate + NADP+ <=> 2-Oxoglutarate + CO2 + NADPH + H+ (R00267, EC 1.1.1.42). Catalysed by isocitrate dehydrogenase: OEM_42080, OEM_42090.

## Proline biosynthesis, glutamate => proline (module M00015, complete in this genome)
1) L-Glutamate => L-Glutamyl 5-phosphate. ATP + L-Glutamate <=> ADP + L-Glutamyl 5-phosphate (R00239, EC 2.7.2.11). Catalysed by glutamate 5-kinase: OEM_15940.
2) L-Glutamyl 5-phosphate => L-Glutamate 5-semialdehyde. L-Glutamate 5-semialdehyde + Orthophosphate + NADP+ <=> L-Glutamyl 5-phosphate + NADPH + H+ (R03313, EC 1.2.1.41). Catalysed by glutamate-5-semialdehyde dehydrogenase: OEM_16050.
3) L-Glutamate 5-semialdehyde => (S)-1-Pyrroline-5-carboxylate. L-Glutamate 5-semialdehyde <=> (S)-1-Pyrroline-5-carboxylate + H2O (R03314). Non-enzymatic.
4) (S)-1-Pyrroline-5-carboxylate => L-Proline. L-Proline + NADP+ <=> (S)-1-Pyrroline-5-carboxylate + NADPH + H+ (R01251, EC 1.5.1.2). Catalysed by pyrroline-5-carboxylate reductase: OEM_45600.

## Arginine biosynthesis, ornithine => arginine (module M00844, complete in this genome)
1) Carbamoyl phosphate + L-Ornithine => L-Citrulline. Carbamoyl phosphate + L-Ornithine <=> Orthophosphate + L-Citrulline (R01398, EC 2.1.3.3). Catalysed by ornithine carbamoyltransferase: OEM_28730.
2) L-Citrulline + L-Aspartate => N-(L-Arginino)succinate. ATP + L-Citrulline + L-Aspartate <=> AMP + Diphosphate + N-(L-Arginino)succinate (R01954, EC 6.3.4.5). Catalysed by argininosuccinate synthase: OEM_28710.
3) N-(L-Arginino)succinate => L-Arginine + Fumarate. N-(L-Arginino)succinate <=> Fumarate + L-Arginine (R01086, EC 4.3.2.1). Catalysed by argininosuccinate lyase: OEM_28700.

## Cysteine biosynthesis, serine => cysteine (module M00021, complete in this genome)
1) L-Serine => O-Acetyl-L-serine. L-Serine + Acetyl-CoA <=> O-Acetyl-L-serine + CoA (R00586, EC 2.3.1.30). Catalysed by serine O-acetyltransferase: OEM_18160.
2) O-Acetyl-L-serine + Hydrogen sulfide => L-Cysteine. O-Acetyl-L-serine + Hydrogen sulfide <=> L-Cysteine + Acetate (R00897, EC 2.5.1.47). Catalysed by cysteine synthase: OEM_03990, OEM_18170.

## Cysteine biosynthesis, homocysteine + serine => cysteine (module M00338, complete in this genome)
1) L-Serine + L-Homocysteine => L-Cystathionine. L-Serine + L-Homocysteine <=> L-Cystathionine + H2O (R01290, EC 4.2.1.22). Catalysed by cystathionine beta-synthase: OEM_11170.
2) L-Cystathionine => L-Cysteine. L-Cystathionine + H2O <=> L-Cysteine + Ammonia + 2-Oxobutanoate (R01001, EC 4.4.1.1). Catalysed by cystathionine gamma-lyase: OEM_37520.

## Shikimate pathway, phosphoenolpyruvate + erythrose-4P => chorismate (module M00022, partly present)
1) Phosphoenolpyruvate + D-Erythrose 4-phosphate => 2-Dehydro-3-deoxy-D-arabino-heptonate 7-phosphate. Phosphoenolpyruvate + D-Erythrose 4-phosphate + H2O <=> 2-Dehydro-3-deoxy-D-arabino-heptonate 7-phosphate + Orthophosphate (R01826, EC 2.5.1.54). Catalysed by 3-deoxy-7-phosphoheptulonate synthase: OEM_17750, OEM_20740.
2) 2-Dehydro-3-deoxy-D-arabino-heptonate 7-phosphate => 3-Dehydroquinate. 2-Dehydro-3-deoxy-D-arabino-heptonate 7-phosphate <=> 3-Dehydroquinate + Orthophosphate (R03083, EC 4.2.3.4). Catalysed by 3-dehydroquinate synthase: OEM_32160.
3) 3-Dehydroquinate => 3-Dehydroshikimate. 3-Dehydroquinate <=> 3-Dehydroshikimate + H2O (R03084, EC 4.2.1.10). Catalysed by 3-dehydroquinate dehydratase II: OEM_32150.
4) 3-Dehydroshikimate => Shikimate. Reaction R02413. No gene is listed for this step.
5) Shikimate => Shikimate 3-phosphate. ATP + Shikimate <=> ADP + Shikimate 3-phosphate (R02412, EC 2.7.1.71). Catalysed by shikimate kinase: OEM_32170.
6) Shikimate 3-phosphate => 5-O-(1-Carboxyvinyl)-3-phosphoshikimate. Phosphoenolpyruvate + Shikimate 3-phosphate <=> Orthophosphate + 5-O-(1-Carboxyvinyl)-3-phosphoshikimate (R03460, EC 2.5.1.19). Catalysed by 3-phosphoshikimate 1-carboxyvinyltransferase: OEM_40720.
7) 5-O-(1-Carboxyvinyl)-3-phosphoshikimate => Chorismate. 5-O-(1-Carboxyvinyl)-3-phosphoshikimate <=> Chorismate + Orthophosphate (R01714, EC 4.2.3.5). Catalysed by chorismate synthase: OEM_32180.

## Tryptophan biosynthesis, chorismate => tryptophan (module M00023, partly present)
1) Chorismate => Anthranilate. Chorismate + Ammonia <=> Anthranilate + Pyruvate + H2O (R00985, EC 4.1.3.27). Catalysed by anthranilate synthase component I: OEM_29410. Alternatively: Chorismate + L-Glutamine <=> Anthranilate + Pyruvate + L-Glutamate (R00986, EC 4.1.3.27). Catalysed by anthranilate synthase component I: OEM_29410.
2) Anthranilate => N-(5-Phospho-D-ribosyl)anthranilate. Reaction R01073. No gene is listed for this step.
3) N-(5-Phospho-D-ribosyl)anthranilate <=> 1-(2-Carboxyphenylamino)-1-deoxy-D-ribulose 5-phosphate (R03509, EC 5.3.1.24). Catalysed by phosphoribosyl isomerase A: OEM_29470.
4) 1-(2-Carboxyphenylamino)-1-deoxy-D-ribulose 5-phosphate => Indoleglycerol phosphate. 1-(2-Carboxyphenylamino)-1-deoxy-D-ribulose 5-phosphate <=> Indoleglycerol phosphate + CO2 + H2O (R03508, EC 4.1.1.48). Catalysed by indole-3-glycerol phosphate synthase: OEM_29390.
5) Indoleglycerol phosphate => L-Tryptophan. L-Serine + Indoleglycerol phosphate <=> L-Tryptophan + D-Glyceraldehyde 3-phosphate + H2O (R02722, EC 4.2.1.20). Catalysed by tryptophan synthase alpha chain: OEM_29370; tryptophan synthase beta chain: OEM_29380.

## Phenylalanine biosynthesis, chorismate => phenylpyruvate => phenylalanine (module M00024, partly present)
1) Chorismate <=> Prephenate (R01715, EC 5.4.99.5). Catalysed by chorismate mutase: OEM_09570, OEM_24980.
2) Prephenate => Phenylpyruvate. Prephenate <=> Phenylpyruvate + H2O + CO2 (R01373, EC 4.2.1.51). Catalysed by prephenate dehydratase: OEM_02030.
3) Phenylpyruvate => L-Phenylalanine. L-Phenylalanine + 2-Oxoglutarate <=> Phenylpyruvate + L-Glutamate (R00694, EC 2.6.1.9). Catalysed by histidinol-phosphate aminotransferase: OEM_02660, OEM_19840, OEM_29500, OEM_43350.

## Tyrosine biosynthesis, chorismate => HPP => tyrosine (module M00025, partly present)
1) Chorismate => Prephenate. Reaction R01715 (OEM_09570, OEM_24980), as in step 1 of module M00024.
2) Prephenate => 3-(4-Hydroxyphenyl)pyruvate. Prephenate + NAD+ <=> 3-(4-Hydroxyphenyl)pyruvate + CO2 + NADH + H+ (R01728, EC 1.3.1.12). Catalysed by prephenate dehydrogenase: OEM_02920.
3) 3-(4-Hydroxyphenyl)pyruvate => L-Tyrosine. L-Tyrosine + 2-Oxoglutarate <=> 3-(4-Hydroxyphenyl)pyruvate + L-Glutamate (R00734, EC 2.6.1.9). Catalysed by histidinol-phosphate aminotransferase: OEM_02660, OEM_19840, OEM_29500, OEM_43350.

## Isoleucine biosynthesis, pyruvate => 2-oxobutanoate (module M00535, partly present)
1) Pyruvate => (R)-2-Methylmalate. Reaction R07399. No gene is listed for this step.
2) (R)-2-Methylmalate => 2-Methylmaleate. (R)-2-Methylmalate <=> 2-Methylmaleate + H2O (R03896, EC 4.2.1.35). Catalysed by 3-isopropylmalate/(R)-2-methylmalate dehydratase large subunit: OEM_37220; 3-isopropylmalate/(R)-2-methylmalate dehydratase small subunit: OEM_37210.
3) 2-Methylmaleate => D-erythro-3-Methylmalate. 2-Methylmaleate + H2O <=> D-erythro-3-Methylmalate (R03898, EC 4.2.1.35). Catalysed by 3-isopropylmalate/(R)-2-methylmalate dehydratase large subunit: OEM_37220; 3-isopropylmalate/(R)-2-methylmalate dehydratase small subunit: OEM_37210.
4) D-erythro-3-Methylmalate => 2-Oxobutanoate. 2-Oxobutanoate + CO2 + NADH + H+ <=> D-erythro-3-Methylmalate + NAD+ (R00994, EC 1.1.1.85). Catalysed by 3-isopropylmalate dehydrogenase: OEM_37290.

## Formaldehyde assimilation, ribulose monophosphate pathway (module M00345, partly present)
1) D-Ribulose 5-phosphate + Formaldehyde <=> D-arabino-Hex-3-ulose 6-phosphate. Reaction R05338. No gene is listed for this step.
2) D-arabino-Hex-3-ulose 6-phosphate <=> D-Fructose 6-phosphate. Reaction R05339. No gene is listed for this step.
3) D-Fructose 6-phosphate <=> D-Fructose 1,6-bisphosphate. ATP + D-Fructose 6-phosphate <=> ADP + D-Fructose 1,6-bisphosphate (R00756, EC 2.7.1.11). Catalysed by ATP-dependent phosphofructokinase / diphosphate-dependent phosphofructokinase: OEM_37410.
4) D-Fructose 1,6-bisphosphate <=> D-Glyceraldehyde 3-phosphate. D-Fructose 1,6-bisphosphate <=> Glycerone phosphate + D-Glyceraldehyde 3-phosphate (R01068, EC 4.1.2.13). Catalysed by fructose-bisphosphate aldolase, class I: OEM_51820; fructose-bisphosphate aldolase, class II: OEM_47060.

## Further reactions
* L-Threonine => 2-Oxobutanoate. L-Threonine <=> 2-Oxobutanoate + Ammonia (R00996, EC 4.3.1.19). Catalysed by threonine dehydratase: OEM_29830.
* L-Methionine => S-Adenosyl-L-methionine. Orthophosphate + Diphosphate + S-Adenosyl-L-methionine <=> ATP + L-Methionine + H2O (R00177, EC 2.5.1.6). Catalysed by S-adenosylmethionine synthetase: OEM_31870.
* O-Phospho-L-homoserine => L-Threonine. O-Phospho-L-homoserine + H2O <=> L-Threonine + Orthophosphate (R01466, EC 4.2.3.1). Catalysed by threonine synthase: OEM_13790.
* L-Arogenate => L-Phenylalanine. L-Arogenate <=> L-Phenylalanine + H2O + CO2 (R00691, EC 4.2.1.51). Catalysed by prephenate dehydratase: OEM_02030.
* D-Ribose 5-phosphate => 5-Phospho-alpha-D-ribose 1-diphosphate. ATP + D-Ribose 5-phosphate <=> AMP + 5-Phospho-alpha-D-ribose 1-diphosphate (R01049, EC 2.7.6.1). Catalysed by ribose-phosphate pyrophosphokinase: OEM_10670.
* Pyruvate => Oxaloacetate. ATP + Pyruvate + HCO3- <=> ADP + Orthophosphate + Oxaloacetate (R00344, EC 6.4.1.1). Catalysed by pyruvate carboxylase: OEM_03100.
* 3-Methyl-2-oxobutanoic acid => alpha-Isopropylmalate. alpha-Isopropylmalate + CoA <=> Acetyl-CoA + 3-Methyl-2-oxobutanoic acid + H2O (R01213, EC 2.3.3.13). Catalysed by 2-isopropylmalate synthase: OEM_03570.
* alpha-Isopropylmalate => (2R,3S)-3-Isopropylmalate. (2R,3S)-3-Isopropylmalate <=> alpha-Isopropylmalate (R10170, EC 4.2.1.33). Catalysed by 3-isopropylmalate/(R)-2-methylmalate dehydratase large subunit: OEM_37220; 3-isopropylmalate/(R)-2-methylmalate dehydratase small subunit: OEM_37210.
* (2R,3S)-3-Isopropylmalate => 4-Methyl-2-oxopentanoate. (2R,3S)-3-Isopropylmalate + NAD+ <=> 4-Methyl-2-oxopentanoate + CO2 + NADH + H+ (R10052, EC 1.1.1.85). Catalysed by 3-isopropylmalate dehydrogenase: OEM_37290.
* L-Aspartate => L-Asparagine. ATP + L-Aspartate + L-Glutamine + H2O <=> AMP + Diphosphate + L-Asparagine + L-Glutamate (R00578, EC 6.3.5.4). Catalysed by asparagine synthase (glutamine-hydrolysing): OEM_20500, OEM_27400.
* L-Glutamate => L-Glutamine. ATP + L-Glutamate + Ammonia <=> ADP + Orthophosphate + L-Glutamine (R00253, EC 6.3.1.2). Catalysed by glutamine synthetase: OEM_20010, OEM_20280, OEM_25100, OEM_36080.
* L-Glutamine => L-Glutamate. 2 L-Glutamate + NADP+ <=> L-Glutamine + 2-Oxoglutarate + NADPH + H+ (R00114, EC 1.4.1.13). Catalysed by glutamate synthase (NADPH) large chain: OEM_01800; glutamate synthase (NADPH) small chain: OEM_01810.
* Glycine <=> L-Serine. 5,10-Methylenetetrahydrofolate + Glycine + H2O <=> Tetrahydrofolate + L-Serine (R00945, EC 2.1.2.1). Catalysed by glycine hydroxymethyltransferase: OEM_11320.
* L-Serine => Pyruvate. L-Serine <=> Pyruvate + Ammonia (R00220, EC 4.3.1.19). Catalysed by threonine dehydratase: OEM_29830.
* 2-Oxoglutarate <=> L-Glutamate. L-Alanine + 2-Oxoglutarate <=> Pyruvate + L-Glutamate (R00258, EC 2.6.1.2). Catalysed by alanine-synthesizing transaminase: OEM_47350.
* (S)-1-Pyrroline-5-carboxylate => L-Proline. L-Proline + NAD+ <=> (S)-1-Pyrroline-5-carboxylate + NADH + H+ (R01248, EC 1.5.1.2). Catalysed by pyrroline-5-carboxylate reductase: OEM_45600.
* O-Phospho-L-serine => L-Cysteine. O-Phospho-L-serine + Hydrogen sulfide <=> L-Cysteine + Orthophosphate (R07274, EC 2.5.1.47). Catalysed by cysteine synthase: OEM_03990, OEM_18170.
* L-Histidinol => L-Histidine. L-Histidinol + 2 NAD+ + H2O <=> L-Histidine + 2 NADH + 2 H+ (R01158, EC 1.1.1.23). Catalysed by histidinol dehydrogenase: OEM_29510.
* L-Leucine <=> 4-Methyl-2-oxopentanoate. L-Leucine + 2-Oxoglutarate <=> 4-Methyl-2-oxopentanoate + L-Glutamate (R01090, EC 2.6.1.42). Catalysed by branched-chain amino acid aminotransferase: OEM_20410.

## Modules complete in this genome
* Valine/isoleucine biosynthesis, pyruvate => valine / 2-oxobutanoate => isoleucine (M00019)
* Serine biosynthesis, glycerate-3P => serine (M00020)
* Cysteine biosynthesis, serine => cysteine (M00021)
* Histidine biosynthesis, PRPP => histidine (M00026)
* Ornithine biosynthesis, glutamate => ornithine (M00028)
* Cysteine biosynthesis, homocysteine + serine => cysteine (M00338)
* Citrate cycle, first carbon oxidation, oxaloacetate => 2-oxoglutarate (M00010)
* Glycolysis, core module involving three-carbon compounds (M00002)
* PRPP biosynthesis, ribose-5P => PRPP (M00005)
* Pentose phosphate pathway, non-oxidative phase, fructose-6P => ribose-5P (M00007)
* Proline biosynthesis, glutamate => proline (M00015)
* Lysine biosynthesis, succinyl-DAP pathway, aspartate => lysine (M00016)
* Methionine biosynthesis, aspartate => homoserine => methionine (M00017)
* Threonine biosynthesis, aspartate => homoserine => threonine (M00018)
* Isoleucine biosynthesis, threonine => 2-oxobutanoate => isoleucine (M00570)
* Leucine biosynthesis, 2-oxoisovalerate => 2-oxoisocaproate (M00432)
* Arginine biosynthesis, ornithine => arginine (M00844)
